Tyrosine, Tryptophan, and Phenylalanine Metabolism in an organism or community that the file does not name
Subsystem of ModelinRefCondition_orot (SystemsBioinformatics/cbmpy), a genome-scale metabolic model of an organism or community that the file does not name. It holds 19 reactions.
The model file names no subsystems; reactions are grouped by the subsystem or pathway that their identifiers have in BiGG, VMH, KEGG or MetaCyc, so a group may be only a fragment of its pathway.

- 2-Oxoglutarate + L-Tyrosine <-> 3-(4-Hydroxyphenyl)pyruvate + L-Glutamate in the cytosol. tyrosine transaminase (EC 2.6.1.1, 2.6.1.5, 2.6.1.57), no gene assigned.
- 2-Oxoglutarate + L-Phenylalanine <-> L-Glutamate + Phenylpyruvate in the cytosol. phenylalanine transaminase (EC 2.6.1.1, 2.6.1.5, 2.6.1.57), no gene assigned.
- ATP + Shikimate -> ADP + H+ + Shikimate 5-phosphate in the cytosol. shikimate kinase (EC 2.7.1.71), no gene assigned.
- 5-O-(1-Carboxyvinyl)-3-phosphoshikimate -> Phosphate + chorismate in the cytosol. chorismate synthase (EC 4.2.3.5), no gene assigned.
- L-Glutamine + chorismate -> H+ + L-Glutamate + Pyruvate + Anthranilate in the cytosol. anthranilate synthase (EC 4.1.3.27), no gene assigned.
- 5-Phospho-alpha-D-ribose 1-diphosphate + Anthranilate -> Diphosphate + N-(5-Phospho-D-ribosyl)anthranilate in the cytosol. anthranilate phosphoribosyltransferase (EC 2.4.2.18), no gene assigned.
- N-(5-Phospho-D-ribosyl)anthranilate -> 1-(2-Carboxyphenylamino)-1-deoxy-D-ribulose 5-phosphate in the cytosol. phosphoribosylanthranilate isomerase (irreversible) (EC 5.3.1.24), no gene assigned.
- H+ + 1-(2-Carboxyphenylamino)-1-deoxy-D-ribulose 5-phosphate -> CO2 + H2O + C'-(3-Indolyl)-glycerol 3-phosphate in the cytosol. indole-3-glycerol-phosphate synthase (EC 4.1.1.48), no gene assigned.
- C'-(3-Indolyl)-glycerol 3-phosphate -> Glyceraldehyde 3-phosphate + Indole in the cytosol. Tryptophan synthase (indoleglycerol phosphate) (EC 4.1.2.8, 4.2.1.20), no gene assigned.
- Indole + L-Serine <-> L-Tryptophan + H2O in the cytosol. Tryptophan synthase (indole) (EC 4.2.1.122, 4.2.1.20), no gene assigned.
- L-Serine + C'-(3-Indolyl)-glycerol 3-phosphate -> H2O + Glyceraldehyde 3-phosphate + L-Tryptophan in the cytosol. tryptophan synthase (indoleglycerol phosphate) (EC 4.2.1.20), no gene assigned.
- chorismate -> Prephenate in the cytosol. chorismate mutase (EC 5.4.99.5), no gene assigned.
- H+ + Prephenate -> CO2 + H2O + Phenylpyruvate in the cytosol. prephenate dehydratase (EC 4.2.1.51, 4.2.1.91), no gene assigned.
- NAD+ + Prephenate -> NADH + 3-(4-Hydroxyphenyl)pyruvate + CO2 in the cytosol. prephenate dehydrogenase (EC 1.3.1.12), no gene assigned.
- H2O + Indole-3-acetamide -> Ammonium + Indole-3-acetate in the cytosol. amidase (EC 3.5.1.4), no gene assigned.
- H2O + 2-Phenylacetamide -> Ammonium + Phenylacetic acid in the cytosol. amidase (EC 3.5.1.11, 3.5.1.4), no gene assigned.
- H2O + D-Erythrose 4-phosphate + Phosphoenolpyruvate -> Phosphate + 2-Dehydro-3-deoxy-D-arabino-heptonate 7-phosphate in the cytosol. 3-deoxy-D-arabino-heptulosonate 7-phosphate synthetase (EC 2.5.1.54), no gene assigned.
- 2-Dehydro-3-deoxy-D-arabino-heptonate 7-phosphate -> Phosphate + 3-Dehydroquinate in the cytosol. 3-dehydroquinate synthase (EC 4.2.3.4), no gene assigned.
- 3-Dehydroquinate -> H2O + 3-Dehydroshikimate in the cytosol. 3-dehydroquinate dehydratase, irreversible (EC 4.2.1.10), no gene assigned.